One subsystem of KBase model GCF_000819565.1, a genome-scale metabolic model of Celeribacter indicus: 28 reactions and 79 genes.
The model file names no subsystems; reactions are grouped by the subsystem or pathway that their identifiers have in BiGG, VMH, KEGG or MetaCyc, so a group may be only a fragment of its pathway.

reaction | equation | compartment | EC | gene rule | PMID
D-xylose transport via ABC system | H2O [cytosol] + ATP [cytosol] + Xylose [extracellular space] → ADP [cytosol] + Phosphate [cytosol] + H+ [cytosol] + Xylose [cytosol] | several | - | P73_RS14565 and P73_RS14555 and P73_RS14560 | -
Cob(1)alamin transport via ABC system | H2O [cytosol] + ATP [cytosol] + Cbl [extracellular space] → ADP [cytosol] + Phosphate [cytosol] + H+ [cytosol] + Cbl [cytosol] | several | 3.6.3.33 | P73_RS15545 and P73_RS20895 and P73_RS15540 and P73_RS15555 and P73_RS15550 | -
ATP phosphohydrolase (glycerol-3-phosphate-importing) | H2O [cytosol] + ATP [cytosol] + Glycerol-3-phosphate [extracellular space] → ADP [cytosol] + Phosphate [cytosol] + H+ [cytosol] + Glycerol-3-phosphate [cytosol] | several | 3.6.3.20, 7.6.2.j | (P73_RS20285 and P73_RS19050 and P73_RS19910) or P73_RS19030 | -
Na+/glutamate symport | L-Glutamate [extracellular space] + Na+ [extracellular space] ⇌ L-Glutamate [cytosol] + Na+ [cytosol] | several | - | P73_RS01645 | -
nonpolar-amino-acid-transporting ATPase | H2O [cytosol] + ATP [cytosol] + L-Leucine [extracellular space] → ADP [cytosol] + Phosphate [cytosol] + H+ [cytosol] + L-Leucine [cytosol] | several | 3.6.3.22 | (P73_RS22380 and P73_RS12990) or P73_RS12980 or (P73_RS22370 and P73_RS13000) or (P73_RS12985 and P73_RS22385) or (P73_RS22375 and P73_RS12995) | -
arginine/ornithine antiporter | L-Arginine [extracellular space] + Ornithine [cytosol] ⇌ L-Arginine [cytosol] + Ornithine [extracellular space] | several | - | P73_RS18845 and P73_RS08710 | -
nonpolar-amino-acid-transporting ATPase | H2O [cytosol] + ATP [cytosol] + L-Methionine [extracellular space] → ADP [cytosol] + Phosphate [cytosol] + L-Methionine [cytosol] + H+ [cytosol] | several | 3.6.3.22 | P73_RS14320 and P73_RS14325 | -
ATP phosphohydrolase (polar-amino-acid-importing) | H2O [cytosol] + ATP [cytosol] + L-Histidine [extracellular space] → ADP [cytosol] + Phosphate [cytosol] + H+ [cytosol] + L-Histidine [cytosol] | several | 3.6.3.21 | (P73_RS17165 and P73_RS17745) or P73_RS17760 | -
ethanesulfonate transport via ABC system | H2O [cytosol] + ATP [cytosol] + ethanesulfonate [extracellular space] → ADP [cytosol] + Phosphate [cytosol] + H+ [cytosol] + ethanesulfonate [cytosol] | several | - | P73_RS20740 and P73_RS10805 and P73_RS07310 and P73_RS05705 and P73_RS12000 and P73_RS20565 and P73_RS11990 and P73_RS10495 and P73_RS20570 and P73_RS10490 and P73_RS05715 and P73_RS10705 and P73_RS11995 and P73_RS10500 and P73_RS12005 | -
ATP phosphohydrolase (taurine-importing) | H2O [cytosol] + ATP [cytosol] + Taurine [extracellular space] → ADP [cytosol] + Phosphate [cytosol] + H+ [cytosol] + Taurine [cytosol] | several | 3.6.3.36, 3.A.1.17.- | (P73_RS20740 and P73_RS10805 and P73_RS07310 and P73_RS05705 and P73_RS12000 and P73_RS20565 and P73_RS11990 and P73_RS10495 and P73_RS20570 and P73_RS10490 and P73_RS05715 and P73_RS10705 and P73_RS11995 and P73_RS10500 and P73_RS12005) or (P73_RS10830 and P73_RS20750) or P73_RS10515 or P73_RS10520 or (P73_RS20745 and P73_RS10510) | -
spermidine transport via ABC system | H2O [cytosol] + ATP [cytosol] + Spermidine [extracellular space] → ADP [cytosol] + Phosphate [cytosol] + H+ [cytosol] + Spermidine [cytosol] | several | 3.6.3.31 | P73_RS11725 and P73_RS15740 and P73_RS10340 and P73_RS07290 and P73_RS15745 and P73_RS10225 and P73_RS11190 and P73_RS11180 and P73_RS11740 and P73_RS15735 and P73_RS00415 and P73_RS15730 and P73_RS11185 and P73_RS12625 | -
D-methionine transport via ABC system | H2O [cytosol] + ATP [cytosol] + D-Methionine [extracellular space] → ADP [cytosol] + Phosphate [cytosol] + H+ [cytosol] + D-Methionine [cytosol] | several | 7.4.2.j | P73_RS14320 and P73_RS14325 | -
putrescine transport via ABC system | H2O [cytosol] + ATP [cytosol] + Putrescine [extracellular space] → ADP [cytosol] + Phosphate [cytosol] + H+ [cytosol] + Putrescine [cytosol] | several | 3.6.3.31 | P73_RS11725 and P73_RS15740 and P73_RS10340 and P73_RS07290 and P73_RS10225 and P73_RS15745 and P73_RS11190 and P73_RS11180 and P73_RS11740 and P73_RS15735 and P73_RS00415 and P73_RS15730 and P73_RS11185 and P73_RS12625 | -
ATP phosphohydrolase (polar-amino-acid-importing) | H2O [cytosol] + ATP [cytosol] + L-Aspartate [extracellular space] → ADP [cytosol] + Phosphate [cytosol] + L-Aspartate [cytosol] + H+ [cytosol] | several | 3.6.3.21 | P73_RS03495 | -
Maltose-ABC transport | H2O [cytosol] + ATP [cytosol] + Maltose [extracellular space] → ADP [cytosol] + Phosphate [cytosol] + H+ [cytosol] + Maltose [cytosol] | several | 3.6.3.18, 3.6.3.19, 3.A.1.1.- | P73_RS20295 | -
ATP phosphohydrolase (polar-amino-acid-importing) | H2O [cytosol] + ATP [cytosol] + L-Glutamate [extracellular space] → ADP [cytosol] + Phosphate [cytosol] + L-Glutamate [cytosol] + H+ [cytosol] | several | 3.6.3.21 | P73_RS03495 | -
Isethionate transport via ABC system | H2O [cytosol] + ATP [cytosol] + Isethionate [extracellular space] → ADP [cytosol] + Phosphate [cytosol] + H+ [cytosol] + Isethionate [cytosol] | several | - | P73_RS20740 and P73_RS10805 and P73_RS07310 and P73_RS05705 and P73_RS12000 and P73_RS20565 and P73_RS11990 and P73_RS10495 and P73_RS10490 and P73_RS20570 and P73_RS05715 and P73_RS10705 and P73_RS11995 and P73_RS10500 and P73_RS12005 | -
butanesulfonate transport via ABC system | H2O [cytosol] + ATP [cytosol] + butanesulfonate [extracellular space] → ADP [cytosol] + Phosphate [cytosol] + H+ [cytosol] + butanesulfonate [cytosol] | several | - | P73_RS10805 and P73_RS10500 and P73_RS07310 and P73_RS12000 and P73_RS05705 and P73_RS20565 and P73_RS11990 and P73_RS10495 and P73_RS10490 and P73_RS20570 and P73_RS05715 and P73_RS10705 and P73_RS11995 and P73_RS20740 and P73_RS12005 | -
Glycine betaine transport via ABC system | H2O [cytosol] + ATP [cytosol] + BET [extracellular space] → ADP [cytosol] + Phosphate [cytosol] + H+ [cytosol] + BET [cytosol] | several | 3.A.1.12.- | P73_RS04720 or P73_RS04710 | -
nonpolar-amino-acid-transporting ATPase | H2O [cytosol] + ATP [cytosol] + L-Proline [extracellular space] → ADP [cytosol] + Phosphate [cytosol] + H+ [cytosol] + L-Proline [cytosol] | several | 3.6.3.22 | P73_RS04720 or P73_RS04710 | -
manganese transport in via proton symport | Mn2+ [extracellular space] + H+ [extracellular space] → Mn2+ [cytosol] + H+ [cytosol] | several | 2.A.55.-.- | P73_RS05155 | -
monosaccharide-transporting ATPase | H2O [cytosol] + ATP [cytosol] + D-Ribose [extracellular space] → ADP [cytosol] + Phosphate [cytosol] + H+ [cytosol] + D-Ribose [cytosol] | several | 3.6.3.17 | P73_RS06910 and P73_RS02545 and P73_RS01170 and P73_RS22720 and P73_RS22715 and P73_RS12195 | -
sulfoacetate transport via ABC system | H2O [cytosol] + ATP [cytosol] + Sulfoacetate [extracellular space] → ADP [cytosol] + Phosphate [cytosol] + H+ [cytosol] + Sulfoacetate [cytosol] | several | - | P73_RS20740 and P73_RS10805 and P73_RS07310 and P73_RS12000 and P73_RS05705 and P73_RS20565 and P73_RS11990 and P73_RS10495 and P73_RS20570 and P73_RS10490 and P73_RS05715 and P73_RS10705 and P73_RS11995 and P73_RS10500 and P73_RS12005 | -
nonpolar-amino-acid-transporting ATPase | H2O [cytosol] + ATP [cytosol] + L-Isoleucine [extracellular space] → ADP [cytosol] + Phosphate [cytosol] + H+ [cytosol] + L-Isoleucine [cytosol] | several | 3.6.3.22 | (P73_RS22380 and P73_RS12990) or P73_RS12980 or (P73_RS22370 and P73_RS13000) or (P73_RS12985 and P73_RS22385) or (P73_RS22375 and P73_RS12995) | -
methanesulfonate transport via ABC system | H2O [cytosol] + ATP [cytosol] + methanesulfonate [extracellular space] → ADP [cytosol] + Phosphate [cytosol] + H+ [cytosol] + methanesulfonate [cytosol] | several | - | P73_RS20740 and P73_RS10805 and P73_RS07310 and P73_RS12000 and P73_RS05705 and P73_RS20565 and P73_RS11990 and P73_RS10495 and P73_RS20570 and P73_RS10490 and P73_RS05715 and P73_RS10705 and P73_RS11995 and P73_RS10500 and P73_RS12005 | -
nonpolar-amino-acid-transporting ATPase | H2O [cytosol] + ATP [cytosol] + L-Valine [extracellular space] → ADP [cytosol] + Phosphate [cytosol] + H+ [cytosol] + L-Valine [cytosol] | several | 3.6.3.22 | (P73_RS22380 and P73_RS12990) or P73_RS12980 or (P73_RS22370 and P73_RS13000) or (P73_RS12985 and P73_RS22385) or (P73_RS22375 and P73_RS12995) | -
thiamine transport via ABC system | H2O [cytosol] + ATP [cytosol] + Thiamin [extracellular space] → ADP [cytosol] + Phosphate [cytosol] + H+ [cytosol] + Thiamin [cytosol] | several | 7.6.2.p | P73_RS05425 and P73_RS01635 and P73_RS01640 and P73_RS01630 | -
D-glucose transport via PEP:Pyr PTS | D-Glucose [extracellular space] + Phosphoenolpyruvate [cytosol] → Pyruvate [cytosol] + D-glucose-6-phosphate [cytosol] | several | - | - | -

Subsystem: Transport, Inner Membrane